Phenylalanine metabolism in Listeria monocytogenes serotype 4b str. 02-1289
Subsystem of 1196172.3 (emmamglass/PATHGENN), a genome-scale metabolic model of Listeria monocytogenes serotype 4b str. 02-1289. It holds 15 reactions and 23 genes.
The model file names no subsystems; reactions are grouped by the subsystem or pathway that their identifiers have in BiGG, VMH, KEGG or MetaCyc, so a group may be only a fragment of its pathway.
Identifiers like pao:Pat9b_5808 are KEGG genes, often of other species, which seem to stand in for this genome's matching genes.

reaction | equation | compartment | EC | gene rule | PMID
N-Benzoylglycine amidohydrolase | Hippurate + H2O ⇌ Benzoate + Glycine | cytosol | 3.5.1.32 | pao:Pat9b_5808 or alf:CFBP5473_01415 | -
Acetaldehyde Dehydrogenase (Acetylating) | NAD + CoA + Acetaldehyde ⇌ NADH + Acetyl-CoA + H+ | cytosol | 1.2.1.10 | lmn:LM5578_1252 or lmf:LMOf2365_1656 | -
Succinyl-CoA:acetyl-CoA C-acyltransferase | Acetyl-CoA + Succinyl-CoA ⇌ 3-Oxoadipyl-CoA + CoA | cytosol | 2.3.1.-, 2.3.1.16, 2.3.1.174 | - | -
(S)-3-hydroxyacyl-CoA:NAD+ oxidoreductase | (3S)-3-Hydroxyadipyl-CoA + NAD ⇌ 3-Oxoadipyl-CoA + NADH + H+ | cytosol | 1.1.1.157, 1.1.1.35 | - | -
Caffeoyl-CoA O-methyltransferase | Caffeoyl-CoA + S-Adenosyl-L-methionine ⇌ Feruloyl-CoA + S-Adenosyl-homocysteine + H+ | cytosol | 2.1.1.104 | bce:BC4378 | -
Phenylpropanoate:NAD+ delta2-oxidoreductase | (E)-Cinnamate + NADH + H+ ⇌ Phenylpropanoate + NAD | cytosol | 1.3.1.31 | tep:TepRe1_1798 or amo:Anamo_0184 | -
2,3-Dehydroadipyl-Coa Hydratase | (3S)-3-Hydroxyadipyl-CoA ⇌ 5-Carboxy-2-pentenoyl-CoA + H2O | cytosol | 4.2.1.17 | dex:HWD60_13890 | -
4-Hydroxy-2-Oxopentanoate Pyruvate-Lyase (Acetaldehyde-Forming) | Pyruvate + Acetaldehyde ⇌ 4-Hydroxy-2-oxovalerate | cytosol | 4.1.3.39 | - | -
Phenylacetate-Coa Ligase | ATP + CoA + PACT → AMP + Phenylacetyl-CoA + PPi + 2 H+ | cytosol | 6.2.1.30 | dba:Dbac_1405 or dalk:DSCA_28400 or dwd:DSCW_47150 or dov:DSCO28_35770 | -
phenylacetyl-CoA:quinone oxidoreductase | 2 Chinone + H2O + Phenylacetyl-CoA ⇌ Phenylglyoxylyl-CoA + 2 Quinol | cytosol | 1.17.5.1 | aza:AZKH_2905 | -
phenylglyoxylyl-CoA hydrolase | H2O + Phenylglyoxylyl-CoA → Benzoylformate + CoA + H+ | cytosol | 3.1.2.25 | aza:AZKH_2905 | -
Phenylalanine Transaminase | L-Glutamate + Phenylpyruvate ⇌ 2-Oxoglutarate + L-Phenylalanine | cytosol | 2.6.1.1, 2.6.1.5, 2.6.1.57 | srd:SD10_01250 or lmf:LMOf2365_1954 or lmf:LMOf2365_1926 or mdv:C5Q96_00430 or pfu:PF0522 | -
D-Phenylalanine:2-oxoglutarate aminotransferase | D-Phenylalanine + 2-Oxoglutarate ⇌ Phenylpyruvate + D-Glutamate | cytosol | 2.6.1.21 | lmf:LMOf2365_1641 | -
L-phenylalanine:oxygen oxidoreductase (decarboxylating) | O2 + L-Phenylalanine → H2O + CO2 + 2-Phenylacetamide | cytosol | 1.11.1.21, 1.11.1.7, 1.13.12.9 | - | -
2-phenylacetamide amidohydrolase | 2-Phenylacetamide + H2O + H+ ⇌ NH3 + PACT | cytosol | 3.5.1.4 | lagg:B0E33_10030 or fbt:D770_25305 or lmf:LMOf2365_0866 or lmf:LMOf2365_2576 | -

Genes: dba:Dbac_1405, dalk:DSCA_28400, dwd:DSCW_47150, dov:DSCO28_35770, srd:SD10_01250, lmf:LMOf2365_1954, lmf:LMOf2365_1926, mdv:C5Q96_00430, pfu:PF0522, lmf:LMOf2365_1641, pao:Pat9b_5808, alf:CFBP5473_01415, aza:AZKH_2905, lmn:LM5578_1252, lmf:LMOf2365_1656, lagg:B0E33_10030, fbt:D770_25305, lmf:LMOf2365_0866, lmf:LMOf2365_2576, bce:BC4378, tep:TepRe1_1798, amo:Anamo_0184, dex:HWD60_13890